Pyruvate metabolism in Christensenella massiliensis Marseille P2438
Subsystem of EMBL GEMs Christensenella massiliensis Marseille P2438, a genome-scale metabolic model of Christensenella massiliensis Marseille P2438. It holds 11 reactions and 12 genes.
The model file names no subsystems; reactions are grouped by the subsystem or pathway that their identifiers have in BiGG, VMH, KEGG or MetaCyc, so a group may be only a fragment of its pathway.

1. Acetate kinase, EC 2.7.2.15
   Acetate + ATP <-> Acetyl phosphate + ADP  (cytosol)
   Genes: WP_079547591.1

2. Phosphotransacetylase, EC 2.3.1.8
   Acetyl-CoA + Phosphate <-> Acetyl phosphate + CoA  (cytosol)
   Genes: WP_079547592.1

3. Aldose reductase (acetol)
   Acetol + H+ + NADPH -> (S)-Propane-1,2-diol + NADP+  (cytosol)

4. Lactate racemase, EC 5.1.2.1
   L-Lactate <-> D-Lactate  (cytosol)

5. Oxaloacetate decarboxylase, EC 4.1.1.3
   H+ + Oxaloacetate -> CO2 + Pyruvate  (cytosol)
   Genes: WP_079547552.1

6. Pyruvate formate lyase, EC 2.3.1.54
   CoA + Pyruvate -> Acetyl-CoA + Formate  (cytosol)
   Genes: (WP_079546518.1 and WP_079546519.1) or (WP_079546755.1 and WP_079547437.1)

7. Acetaldehyde dehydrogenase (acetylating), EC 1.2.1.10
   Acetaldehyde + CoA + NAD+ <-> Acetyl-CoA + H+ + NADH  (cytosol)
   Genes: WP_079545458.1 or (WP_079546181.1 and WP_079547164.1)

8. Acetaldehyde dehydrogenase
   Acetyl-CoA + 2 H+ + 2 NADH -> CoA + Ethanol + 2 NAD+  (cytosol)
   Genes: WP_079545458.1

9. Alcohol dehydrogenase (ethanol), EC 1.1.1.71
   Ethanol + NAD+ <-> Acetaldehyde + H+ + NADH  (cytosol)
   Genes: WP_079545458.1 or WP_079545464.1

10. Alcohol dehydrogenase  reverse rxn  acetaldehyde   ethanol, EC 1.1.1.71
   Acetaldehyde + H+ + NADH -> Ethanol + NAD+  (cytosol)
   Genes: WP_079545458.1 or WP_079545464.1

11. Succinyl-CoA:acetate CoA transferase, EC 2.8.3.18
   Acetate + Succinyl-CoA <-> Acetyl-CoA + Succinate  (cytosol)
   Genes: WP_079545460.1